Glycolysis / Gluconeogenesis in Staphylococcus warneri SG1
Subsystem of KBase model GCF_000332735.1, a genome-scale metabolic model of Staphylococcus warneri SG1. It holds 22 reactions and 29 genes.
The model file names no subsystems; reactions are grouped by the subsystem or pathway that their identifiers have in BiGG, VMH, KEGG or MetaCyc, so a group may be only a fragment of its pathway.

1. ATP:oxaloacetate carboxy-lyase (transphosphorylating;phosphoenolpyruvate-forming), EC 4.1.1.49
   ATP + Oxaloacetate -> ADP + CO2 + Phosphoenolpyruvate  (cytosol)
   Genes: A284_RS17425

2. ATP:pyruvate 2-O-phosphotransferase, EC 2.7.1.40
   ATP + Pyruvate <-> ADP + Phosphoenolpyruvate + H+  (cytosol)
   Genes: A284_RS17865

3. 2-phospho-D-glycerate hydro-lyase (phosphoenolpyruvate-forming), EC 4.2.1.11
   2-Phospho-D-glycerate <-> H2O + Phosphoenolpyruvate  (cytosol)
   Genes: A284_RS21950

4. Salicin 6-phosphate glucohydrolase, EC 3.2.1.86
   H2O + Salicin-6P -> beta-D-Glucose 6-phosphate + Saligenin  (cytosol)
   Genes: A284_RS13815

5. beta-D-Glucose 6-phosphate ketol-isomerase, EC 5.3.1.9
   beta-D-Glucose 6-phosphate <-> D-fructose-6-phosphate  (cytosol)
   Genes: A284_RS12925 and A284_RS12930 and A284_RS21435 and A284_RS24730

6. ATP:beta-D-glucose 6-phosphotransferase, EC 2.7.1.1, 2.7.1.2
   ATP + beta-D-Glucose <-> ADP + H+ + beta-D-Glucose 6-phosphate  (cytosol)
   Genes: A284_RS18525

7. alpha-D-Glucose 6-phosphate ketol-isomerase, EC 5.1.3.15, 5.3.1.9
   D-glucose-6-phosphate <-> beta-D-Glucose 6-phosphate  (cytosol)
   Genes: A284_RS12925 and A284_RS12930 and A284_RS21435 and A284_RS24730

8. Acetaldehyde:NAD+ oxidoreductase, EC 1.2.1.3, 1.2.1.5
   H2O + NAD + Acetaldehyde -> NADH + Acetate + 2 H+  (cytosol)
   Genes: A284_RS16245 and A284_RS16795

9. Acetate:CoA ligase (AMP-forming), EC 6.2.1.1
   ATP + CoA + Acetate <-> PPi + AMP + Acetyl-CoA + H+  (cytosol)
   Genes: A284_RS17675

10. acetyl-CoA:enzyme N6-(dihydrolipoyl)lysine S-acetyltransferase, EC 2.3.1.12
   Acetyl-CoA + Dihydrolipoamide <-> CoA + S-Acetyldihydrolipoamide  (cytosol)
   Genes: A284_RS20885 or A284_RS14460

11. 2-(alpha-Hydroxyethyl)thiamine diphosphate:lipoamide, EC 1.2.4.1
   Lipoamide + 2-Hydroxyethyl-ThPP <-> TPP + S-Acetyldihydrolipoamide  (cytosol)
   Genes: A284_RS20895 and A284_RS20890

12. rxn00544, EC 4.1.1.1
   TPP + Acetaldehyde <-> 2-Hydroxyethyl-ThPP  (cytosol)
   Genes: A284_RS13625

13. pyruvate:thiamin diphosphate acetaldehydetransferase (decarboxylating), EC 1.2.4.1, 2.2.1.6, 4.1.1.1
   Pyruvate + TPP + H+ -> CO2 + 2-Hydroxyethyl-ThPP  (cytosol)
   Genes: A284_RS13625 or (A284_RS16570 and A284_RS16565) or A284_RS13890 or (A284_RS20895 and A284_RS20890)

14. (S)-Lactate:NAD+ oxidoreductase, EC 1.1.1.27
   NAD + L-Lactate <-> NADH + Pyruvate + H+  (cytosol)
   Genes: A284_RS13885

15. Arbutin 6-phosphate glucohydrolase, EC 3.2.1.86
   H2O + Arbutin-6P -> Quinol + beta-D-Glucose 6-phosphate  (cytosol)
   Genes: A284_RS13815

16. 2-Phospho-D-glycerate 2,3-phosphomutase, EC 5.4.2.1, 5.4.2.11, 5.4.2.12
   2-Phospho-D-glycerate <-> 3-Phosphoglycerate  (cytosol)
   Genes: A284_RS14730 or A284_RS21955

17. ATP:3-phospho-D-glycerate 1-phosphotransferase, EC 2.7.2.3
   ATP + 3-Phosphoglycerate <-> ADP + 1,3-Bisphospho-D-glycerate  (cytosol)
   Genes: A284_RS21965

18. D-Glyceraldehyde-3-phosphate:NAD+ oxidoreductase(phosphorylating), EC 1.2.1.12, 1.2.1.59
   NAD + Phosphate + Glyceraldehyde3-phosphate <-> NADH + H+ + 1,3-Bisphospho-D-glycerate  (cytosol)
   Genes: A284_RS21970

19. 3-Phospho-D-glyceroyl phosphate phosphohydrolase, EC 3.6.1.7
   H2O + 1,3-Bisphospho-D-glycerate -> Phosphate + H+ + 3-Phosphoglycerate  (cytosol)
   Genes: A284_RS19160

20. D-Glyceraldehyde-3-phosphate:NADP+ oxidoreductase(phosphorylating), EC 1.2.1.13, 1.2.1.59
   NADPH + H+ + 1,3-Bisphospho-D-glycerate -> NADP + Phosphate + Glyceraldehyde3-phosphate  (cytosol)
   Genes: A284_RS17910

21. D-glyceraldehyde-3-phosphate aldose-ketose-isomerase, EC 5.3.1.1
   Glyceraldehyde3-phosphate <-> Glycerone-phosphate  (cytosol)
   Genes: A284_RS21960

22. D-glucose 1-epimerase, EC 5.1.3.3
   D-Glucose <-> beta-D-Glucose  (cytosol)
   Genes: A284_RS15190

Genes: A284_RS17425, A284_RS20895, A284_RS20890, A284_RS13625, A284_RS17865, A284_RS13815, A284_RS21970, A284_RS16245, A284_RS16795, A284_RS12925, A284_RS12930, A284_RS21435, A284_RS24730, A284_RS13885, A284_RS21960, A284_RS20885, A284_RS14460, A284_RS18525, A284_RS21965, A284_RS14730, A284_RS21955, A284_RS19160, A284_RS16570, A284_RS16565, A284_RS13890, A284_RS21950, A284_RS17675, A284_RS17910, A284_RS15190